One subsystem of phaeogem Phytophthora infestans, a genome-scale metabolic model of Phytophthora infestans: 7 reactions and 62 genes.

reaction | equation | compartment | EC | gene rule | PMID
Acetyl-CoA:acetyl-CoA C-acetyltransferase | 2 acetyl-CoA <-> acetoacetyl-CoA + CoA | cytosol | - | (PITG_01208T0) or (PITG_19126T0) or (PITG_06693T0) or (PITG_07197T0) or (PITG_07953T0) or (PITG_06241T0) or (PITG_01783T0) or (PITG_06674T0) or (PITG_15409T0) or (PITG_16807T0) | -
(S)-3-Hydroxybutanoyl-CoA:NAD+ oxidoreductase | (S)-3-hydroxybutanoyl-CoA + NAD+ <-> acetoacetyl-CoA + NADH + H+ | cytosol | - | (PITG_01208T0) or (PITG_06693T0) or (PITG_08061T0) or (PITG_00127T0) or (PITG_05542T0) or (PITG_13257T0) or (PITG_08421T0 and PITG_19054T0 and PITG_02607T0) or (PITG_06241T0) or (PITG_02671T0 and PITG_22108T0) or (PITG_13768T0) or (PITG_07880T0) | -
(R)-2-Methyl-3-oxopropanoyl-CoA CoA-carbonylmutase | (R)-methylmalonyl-CoA <-> succinyl-CoA | cytosol | - | (PITG_01807T0 and PITG_01808T0) or (PITG_01808T0) | -
Propanoyl-CoA:carbon-dioxide ligase (ADP-forming) | ATP + propanoyl-CoA + hydrogencarbonate <-> H+ + (S)-methylmalonyl-CoA + phosphate + ADP | cytosol | - | (PITG_22865T0) or (PITG_00597T0 and PITG_20593T0) or (PITG_02115T0) or (PITG_20598T0 and PITG_22453T0) or (PITG_19671T0) or (PITG_10461T0) or (PITG_07975T0) or (PITG_11229T0) or (PITG_11605T0) | -
Carbonic acid hydro-lyase | hydrogencarbonate + H+ <-> CO2 + H2O | cytosol | - | (PITG_19282T0) or (PITG_08497T0) or (PITG_01945T0) or (PITG_17845T0 and PITG_17837T0 and PITG_01908T0 and PITG_21981T0 and PITG_17848T0 and PITG_17844T0 and PITG_17808T0 and PITG_14412T0 and PITG_17846T0 and PITG_17842T0 and PITG_18284T0 and PITG_21980T0) or (PITG_00674T0 and PITG_00682T0 and PITG_00673T0) or (PITG_17845T0 and PITG_08497T0 and PITG_17837T0 and PITG_01908T0 and PITG_21981T0 and PITG_17848T0 and PITG_17844T0 and PITG_17808T0 and PITG_14412T0 and PITG_17846T0 and PITG_17842T0 and PITG_18284T0 and PITG_21980T0) | -
biotin carboxylase | hydrogencarbonate + a [biotin carboxyl-carrier-protein dimer]-N6-biotinyl-L-lysine + ATP -> phosphate + a [carboxyl-carrier protein dimer]-N6-carboxybiotinyl-L-lysine + ADP + H+ | cytosol | - | (PITG_18706T0) or (PITG_04658T0 and PITG_20125T0) or (PITG_07793T0) or (PITG_22865T0) or (PITG_06448T0) or (PITG_18891T0) or (PITG_04555T0 and PITG_04554T0 and PITG_14071T0 and PITG_18706T0) | -
RXN0-5055 | acetyl-CoA + a [carboxyl-carrier protein dimer]-N6-carboxybiotinyl-L-lysine -> malonyl-CoA + a [biotin carboxyl-carrier-protein dimer]-N6-biotinyl-L-lysine | cytosol | - | (PITG_07793T0) or (PITG_07975T0) or (PITG_00597T0 and PITG_20593T0) or (PITG_18706T0) or (PITG_02115T0) or (PITG_20598T0 and PITG_22453T0) or (PITG_18891T0) or (PITG_19671T0) or (PITG_10461T0) or (PITG_04555T0 and PITG_04554T0 and PITG_14071T0 and PITG_18706T0) or (PITG_11229T0) or (PITG_09260T0) or (PITG_11605T0) | -

Genes: PITG_01208T0, PITG_19126T0, PITG_06693T0, PITG_07197T0, PITG_07953T0, PITG_06241T0, PITG_01783T0, PITG_06674T0, PITG_15409T0, PITG_16807T0, PITG_18706T0, PITG_04658T0, PITG_20125T0, PITG_07793T0, PITG_22865T0, PITG_06448T0, PITG_18891T0, PITG_04555T0, PITG_04554T0, PITG_14071T0, PITG_01807T0, PITG_01808T0, PITG_00597T0, PITG_20593T0, PITG_02115T0, PITG_20598T0, PITG_22453T0, PITG_19671T0, PITG_10461T0, PITG_07975T0, PITG_11229T0, PITG_11605T0, PITG_08061T0, PITG_00127T0, PITG_05542T0, PITG_13257T0, PITG_08421T0, PITG_19054T0, PITG_02607T0, PITG_02671T0, PITG_22108T0, PITG_13768T0, PITG_07880T0, PITG_09260T0, PITG_19282T0, PITG_08497T0, PITG_01945T0, PITG_17845T0, PITG_17837T0, PITG_01908T0, PITG_21981T0, PITG_17848T0, PITG_17844T0, PITG_17808T0, PITG_14412T0, PITG_17846T0, PITG_17842T0, PITG_18284T0, PITG_21980T0, PITG_00674T0, PITG_00682T0, PITG_00673T0

Subsystem: 3-hydroxypropanoate/4-hydroxybutanate cycle